SRR9220387.asm1 (Gibbons-Lab/2021_microbiome_course_data): Nicotinate and nicotinamide metabolism
Organism: an organism or community that the file does not name
3 reactions and 2 genes.
The model file names no subsystems; reactions are grouped by the subsystem or pathway that their identifiers have in BiGG, VMH, KEGG or MetaCyc, so a group may be only a fragment of its pathway.

1. L-aspartate oxidase (ASPO2), EC 1.4.1.21
   L-Aspartate + Nicotinamide adenine dinucleotide => 2 H+ + Iminoaspartate + Nicotinamide adenine dinucleotide - reduced  (cytosol)
   Genes: k141_146_33

2. L-aspartate oxidase (ASPO2y), EC 1.4.1.21
   L-Aspartate + Nicotinamide adenine dinucleotide phosphate => 2 H+ + Iminoaspartate + Nicotinamide adenine dinucleotide phosphate - reduced  (cytosol)
   Genes: k141_146_33

3. NAPRTase (rev) (NAPRT), EC 2.4.2.11
   H+ + Nicotinate + 5-Phospho-alpha-D-ribose 1-diphosphate <=> Nicotinate D-ribonucleotide + Diphosphate  (cytosol)
   Genes: k141_97_147

Genes: k141_146_33, k141_97_147